One subsystem of ModelinRefCondition_34hpp_c (bgoli/cbmpy-dev), a genome-scale metabolic model of an organism or community that the file does not name: 19 reactions.
The model file names no subsystems; reactions are grouped by the subsystem or pathway that their identifiers have in BiGG, VMH, KEGG or MetaCyc, so a group may be only a fragment of its pathway.

1. UDPglucose--hexose-1-phosphate uridylyltransferase, EC 2.7.7.12
   alpha-D-Galactose 1-phosphate + UDPglucose ⇌ UDPgalactose + D-Glucose 1-phosphate  (cytosol)

2. phosphoglucomutase, EC 5.4.2.2, 5.4.2.5, 5.4.2.8
   D-Glucose 1-phosphate ⇌ D-Glucose 6-phosphate  (cytosol)

3. UDPglucose 4-epimerase, EC 5.1.3.2
   UDPglucose ⇌ UDPgalactose  (cytosol)

4. lacaldehyde reductase (S-propane-1,2-diol forming), EC 1.1.1.77
   H+ + Nicotinamide adenine dinucleotide - reduced + L-Lactaldehyde ⇌ Nicotinamide adenine dinucleotide + (S)-Propane-1,2-diol  (cytosol)

5. D-fructokinase // D-fructose(D-mannose)kinase // fructokinase // fructokinase (phosphorylating), EC 2.7.1.1, 2.7.1.4
   ATP + D-Fructose → ADP + H+ + D-Fructose 6-phosphate  (cytosol)

6. mannose-6-phosphate isomerase, EC 5.3.1.8
   D-Mannose 6-phosphate ⇌ D-Fructose 6-phosphate  (cytosol)

7. phosphopentomutase, EC 5.4.2, 5.4.2.2, 5.4.2.7
   alpha-D-Ribose 1-phosphate ⇌ alpha-D-Ribose 5-phosphate  (cytosol)

8. Phosphoglycolate phosphatase, EC 3.1.3.18
   H2O + 2-Phosphoglycolate → Phosphate + Glycolate  (cytosol)

9. phosphomannomutase, EC 5.4.2.8
   D-Mannose 1-phosphate ⇌ D-Mannose 6-phosphate  (cytosol)

10. Deoxyribokinase, EC 2.7.1.15
   ATP + Deoxyribose → ADP + H+ + 2-Deoxy-D-ribose 5-phosphate  (cytosol)

11. deoxyribose-phosphate aldolase, EC 4.1.2.4
   2-Deoxy-D-ribose 5-phosphate → Acetaldehyde + Glyceraldehyde 3-phosphate  (cytosol)

12. alcohol dehydrogenase (glycerol), EC 1.1.1.21, 1.1.1.72
   H+ + Nicotinamide adenine dinucleotide - reduced + D-Glyceraldehyde ⇌ Nicotinamide adenine dinucleotide + Glycerol  (cytosol)

13. Glycerol dehydrogenase, EC 1.1.1.6
   Nicotinamide adenine dinucleotide + Glycerol → H+ + Nicotinamide adenine dinucleotide - reduced + Dihydroxyacetone  (cytosol)

14. glycerol kinase, EC 2.7.1.30
   ATP + Glycerol → ADP + H+ + Glycerol 3-phosphate  (cytosol)

15. glycerol-3-phosphate dehydrogenase (NAD), EC 1.1.1.94
   Nicotinamide adenine dinucleotide + Glycerol 3-phosphate ⇌ H+ + Nicotinamide adenine dinucleotide - reduced + Dihydroxyacetone phosphate  (cytosol)

16. Phosphofructokinase (2), EC 2.7.1.11, 2.7.1.144, 2.7.1.56
   ATP + D-Tagatose 6-phosphate → ADP + H+ + D-Tagatose 1,6-biphosphate  (cytosol)

17. Cytidine hydrolase, EC 3.2.2.3, 3.2.2.8
   H2O + Cytidine → Cytosine + D-Ribose  (cytosol)

18. ribokinase, EC 2.7.1.15
   ATP + D-Ribose → ADP + H+ + alpha-D-Ribose 5-phosphate  (cytosol)

19. tartronate semialdehyde reductase, EC 1.1.1, 1.1.1.60
   H+ + Nicotinamide adenine dinucleotide - reduced + 2-Hydroxy-3-oxopropanoate ⇌ Nicotinamide adenine dinucleotide + (R)-Glycerate  (cytosol)

Subsystem: Alternate Carbon Metabolism